Acaryochloris marina MBIC11017 (bernardnguyen/RetSynth): Glycerolipid metabolism
Organism: Acaryochloris marina MBIC11017
4 reactions and 8 genes.
The model file names no subsystems; reactions are grouped by the subsystem or pathway that their identifiers have in BiGG, VMH, KEGG or MetaCyc, so a group may be only a fragment of its pathway.

1. glycerol:NAD+ 2-oxidoreductase, EC 1.1.1.6
   NAD + Glycerol <-> NADH + H+ + Glycerone  (cytosol)
   Genes: 329726_._14_._peg_._3316 or 329726_._14_._peg_._3316

2. ATP:glycerol 3-phosphotransferase, EC 2.7.1.30
   ATP + Glycerol <-> ADP + H+ + Glycerol-3-phosphate  (cytosol)
   Genes: 329726_._14_._peg_._1516

3. Glycerol:NAD+ oxidoreductase, EC 1.1.1.-, 1.1.1.1, 1.1.1.21
   NAD + Glycerol <-> NADH + H+ + D-Glyceraldehyde  (cytosol)
   Genes: 329726_._14_._peg_._1189 or 329726_._14_._peg_._367 or 329726_._14_._peg_._4464 or 329726_._14_._peg_._7029

4. D-Glyceraldehyde:NAD+ oxidoreductase, EC 1.2.1.3
   H2O + NAD + D-Glyceraldehyde -> NADH + 2 H+ + Glycerate  (cytosol)
   Genes: 329726_._14_._peg_._1190 or 329726_._14_._peg_._2874